bin74.mdl (vicru93/Community-scale-metabolic-modelling-in-AD): Transport, Outer Membrane Porin
Organism: an organism or community that the file does not name
4 reactions and 7 genes.
The model file names no subsystems; reactions are grouped by the subsystem or pathway that their identifiers have in BiGG, VMH, KEGG or MetaCyc, so a group may be only a fragment of its pathway.

1. Potassium uptake (rxn05206_c0), EC 1.A.1.-.-
   K+ [cytosol] → K+ [extracellular space]
   Genes: bin74.fa_assembly.RAST.CDS.2650

2. iron (II) transport via diffusion (extracellular to periplasm) (rxn08475_c0)
   Fe2+ [cytosol] ⇌ Fe2+ [extracellular space]
   Genes: bin74.fa_assembly.RAST.CDS.2431 and bin74.fa_assembly.RAST.CDS.936 and bin74.fa_assembly.RAST.CDS.936_mRNA and bin74.fa_assembly.RAST.CDS.2431_mRNA

3. chloride (Cl-1) transport via diffusion (extracellular to periplasm) (rxn08234_c0)
   Cl- [extracellular space] ⇌ Cl- [cytosol]
   Genes: bin74.fa_assembly.RAST.CDS.3223_mRNA and bin74.fa_assembly.RAST.CDS.3223

4. (R)-Propane-1,2-diol transport via diffusion (extracellular to periplasm) (rxn07919_c0)
   (R)-1,2-Propanediol [cytosol] ⇌ (R)-1,2-Propanediol [extracellular space]

Genes: bin74.fa_assembly.RAST.CDS.2650, bin74.fa_assembly.RAST.CDS.2431, bin74.fa_assembly.RAST.CDS.936, bin74.fa_assembly.RAST.CDS.936_mRNA, bin74.fa_assembly.RAST.CDS.2431_mRNA, bin74.fa_assembly.RAST.CDS.3223_mRNA, bin74.fa_assembly.RAST.CDS.3223